A KEGG organism pathway
Organism: Chlamydia trachomatis G/9768 (Prokaryotes > Bacteria > Chlamydiota > Chlamydia)
Derived from the reference map by orthology, which does not show that the pathway is active here.

## Reaction sequence 1
(1) D-Fructose 6-phosphate => D-Glucosamine 6-phosphate. L-Glutamine + D-Fructose 6-phosphate <=> L-Glutamate + D-Glucosamine 6-phosphate (R00768, EC 2.6.1.16). Catalysed by glutamine---fructose-6-phosphate transaminase (isomerizing): G9768_04335.
(2) D-Glucosamine 6-phosphate <=> alpha-D-Glucosamine 1-phosphate. alpha-D-Glucosamine 1-phosphate <=> D-Glucosamine 6-phosphate (R02060, EC 5.4.2.10). Catalysed by phosphoglucosamine mutase: glmM (G9768_04330).
(3) alpha-D-Glucosamine 1-phosphate => N-Acetyl-alpha-D-glucosamine 1-phosphate. Acetyl-CoA + alpha-D-Glucosamine 1-phosphate <=> CoA + N-Acetyl-alpha-D-glucosamine 1-phosphate (R05332, EC 2.3.1.157). Catalysed by glucosamine-1-phosphate N-acetyltransferase: G9768_03305.
(4) N-Acetyl-alpha-D-glucosamine 1-phosphate => UDP-N-acetyl-alpha-D-glucosamine. UTP + N-Acetyl-alpha-D-glucosamine 1-phosphate <=> Diphosphate + UDP-N-acetyl-alpha-D-glucosamine (R00416, EC 2.7.7.23). Catalysed by UDP-N-acetylglucosamine/UDP-N-acetylgalactosamine diphosphorylase: G9768_03785.

## Reaction sequence 2
(1) D-Fructose 6-phosphate => D-Glucosamine 6-phosphate. Reaction R00768 (G9768_04335), as in step 1 of reaction sequence 1.
(2) D-Glucosamine 6-phosphate <=> alpha-D-Glucosamine 1-phosphate. Reaction R02060 (glmM), as in step 2 of reaction sequence 1.
(3) alpha-D-Glucosamine 1-phosphate => N-Acetyl-alpha-D-glucosamine 1-phosphate. Reaction R05332 (G9768_03305), as in step 3 of reaction sequence 1.
(4) N-Acetyl-alpha-D-glucosamine 1-phosphate => UDP-N-acetyl-alpha-D-glucosamine. Reaction R00416 (G9768_03785), as in step 4 of reaction sequence 1.
(5) UDP-N-acetyl-alpha-D-glucosamine => UDP-N-acetyl-3-(1-carboxyvinyl)-D-glucosamine. Phosphoenolpyruvate + UDP-N-acetyl-alpha-D-glucosamine <=> UDP-N-acetyl-3-(1-carboxyvinyl)-D-glucosamine + Orthophosphate (R00660, EC 2.5.1.7). Catalysed by UDP-N-acetylglucosamine 1-carboxyvinyltransferase: G9768_02375.
(6) UDP-N-acetyl-3-(1-carboxyvinyl)-D-glucosamine => UDP-N-acetylmuramate. UDP-N-acetylmuramate + NAD+ <=> UDP-N-acetyl-3-(1-carboxyvinyl)-D-glucosamine + NADH + H+ (R03191, EC 1.3.1.98). Catalysed by UDP-N-acetylmuramate dehydrogenase: murB (G9768_04415). Alternatively: UDP-N-acetylmuramate + NADP+ <=> UDP-N-acetyl-3-(1-carboxyvinyl)-D-glucosamine + NADPH + H+ (R03192, EC 1.3.1.98). Catalysed by UDP-N-acetylmuramate dehydrogenase: murB.

## Further reactions
* N-Acetyl-alpha-D-galactosamine 1-phosphate <=> UDP-N-acetyl-D-galactosamine. UTP + N-Acetyl-alpha-D-galactosamine 1-phosphate <=> Diphosphate + UDP-N-acetyl-D-galactosamine (R10183, EC 2.7.7.83). Catalysed by UDP-N-acetylglucosamine/UDP-N-acetylgalactosamine diphosphorylase: G9768_03785.
* D-Mannose 6-phosphate <=> D-Mannose 1-phosphate (R01818, EC 5.4.2.8). Catalysed by phosphomannomutase: G9768_01515.
* alpha-D-Glucose 6-phosphate <=> beta-D-Fructose 6-phosphate (R02740, EC 5.3.1.9). Catalysed by glucose-6-phosphate isomerase: pgi (G9768_01950).
* alpha-D-Glucose 6-phosphate <=> D-Fructose 6-phosphate (R13199, EC 5.3.1.9). Catalysed by glucose-6-phosphate isomerase: pgi.
* D-Glucose 1-phosphate <=> ADP-glucose. ATP + D-Glucose 1-phosphate <=> Diphosphate + ADP-glucose (R00948, EC 2.7.7.27). Catalysed by glucose-1-phosphate adenylyltransferase: G9768_02565.

This pathway is Amino sugar and nucleotide sugar metabolism - Chlamydia trachomatis G/9768.
KEGG pathway ctw00520
Class: Metabolism > Glycan biosynthesis and metabolism

## Modules complete in this genome
* UDP-GlcNAc biosynthesis, prokaryotes, Fru-6P => UDP-GlcNAc (M00909)
